Pathway: Biosynthesis of cofactors - Methanococcus maripaludis OS7
KEGG pathway mmao01240
Organism: Methanococcus maripaludis OS7 (Prokaryotes > Archaea > Methanobacteriota > Methanococcus)
Derived from the reference map by orthology, which does not show that the pathway is active here.
Class: Pathway map

## Cobalamin biosynthesis, anaerobic, uroporphyrinogen III => sirohydrochlorin => cobyrinate a,c-diamide (module M00924, complete in this genome)
1. Uroporphyrinogen III => Precorrin 2. 2 S-Adenosyl-L-methionine + Uroporphyrinogen III <=> 2 S-Adenosyl-L-homocysteine + Precorrin 2 (R03194, EC 2.1.1.107). Catalysed by uroporphyrin-III C-methyltransferase: cobA (MMOS7_10580).
2. Precorrin 2 => Sirohydrochlorin. Precorrin 2 + NAD+ <=> Sirohydrochlorin + NADH + H+ (R03947, EC 1.3.1.76). Catalysed by precorrin-2 dehydrogenase: MMOS7_01190.
3. Sirohydrochlorin => Cobalt-sirohydrochlorin. Sirohydrochlorin + Cobalt ion <=> Cobalt-sirohydrochlorin + 2 H+ (R05807, EC 4.99.1.3). Catalysed by sirohydrochlorin cobalto/nickelchelatase: cbiX (MMOS7_01950).
4. Cobalt-sirohydrochlorin => Cobalt-factor III. Cobalt-sirohydrochlorin + S-Adenosyl-L-methionine <=> Cobalt-factor III + S-Adenosyl-L-homocysteine (R05808, EC 2.1.1.151). Catalysed by precorrin-2/cobalt-factor-2 C20-methyltransferase: cbiL (MMOS7_03540).
5. Cobalt-factor III => Cobalt-precorrin 4. S-Adenosyl-L-methionine + Cobalt-factor III + Reduced acceptor <=> S-Adenosyl-L-homocysteine + Cobalt-precorrin 4 + Acceptor (R11580, EC 2.1.1.272). Catalysed by precorrin-3B C17-methyltransferase / cobalt-factor III methyltransferase: cbiH (MMOS7_10290).
6. Cobalt-precorrin 4 => Cobalt-precorrin 5A. Cobalt-precorrin 4 + S-Adenosyl-L-methionine <=> Cobalt-precorrin 5A + S-Adenosyl-L-homocysteine (R05810, EC 2.1.1.271). Catalysed by precorrin-4/cobalt-precorrin-4 C11-methyltransferase: cbiF (MMOS7_17750).
7. Cobalt-precorrin 5A => Cobalt-precorrin 5B. Cobalt-precorrin 5A + H2O <=> Cobalt-precorrin 5B + Acetaldehyde (R07772, EC 3.7.1.12). Catalysed by cobalt-precorrin 5A hydrolase: cbiG (MMOS7_17030).
8. Cobalt-precorrin 5B => Cobalt-precorrin 6. Cobalt-precorrin 5B + S-Adenosyl-L-methionine <=> Cobalt-precorrin 6 + S-Adenosyl-L-homocysteine (R07773, EC 2.1.1.195). Catalysed by cobalt-precorrin-5B (C1)-methyltransferase: cbiD (MMOS7_13110).
9. Cobalt-precorrin 6 => Cobalt-dihydro-precorrin 6. Cobalt-precorrin 6 + NADH + H+ <=> Cobalt-dihydro-precorrin 6 + NAD+ (R05812, EC 1.3.1.106). Catalysed by precorrin-6A/cobalt-precorrin-6A reductase: cbiJ (MMOS7_06430).
10. Cobalt-dihydro-precorrin 6 => Cobalt-precorrin 7. Cobalt-dihydro-precorrin 6 + S-Adenosyl-L-methionine <=> Cobalt-precorrin 7 + S-Adenosyl-L-homocysteine + CO2 (R07774, EC 2.1.1.196). Catalysed by cobalt-precorrin-6B (C15)-methyltransferase: cbiT (MMOS7_13290).
11. Cobalt-precorrin 7 => Cobalt-precorrin 8. Cobalt-precorrin 7 + S-Adenosyl-L-methionine <=> Cobalt-precorrin 8 + S-Adenosyl-L-homocysteine (R07775, EC 2.1.1.289). Catalysed by cobalt-precorrin-7 (C5)-methyltransferase: cbiE (MMOS7_13350).
12. Cobalt-precorrin 8 <=> Cobyrinate (R05814, EC 5.4.99.60). Catalysed by precorrin-8X/cobalt-precorrin-8 methylmutase: cbiC (MMOS7_03650).
13. Cobyrinate => Cob(II)yrinate a,c diamide. Cobyrinate + 2 L-Glutamine + 2 ATP + 2 H2O <=> Cob(II)yrinate a,c diamide + 2 L-Glutamate + 2 ADP + 2 Orthophosphate (R05815, EC 6.3.5.11). Catalysed by cobyrinic acid a,c-diamide synthase: MMOS7_15840.

## 2-Oxocarboxylic acid chain extension, 2-oxoglutarate => 2-oxoadipate => 2-oxopimelate => 2-oxosuberate (module M00608, complete in this genome)
1. 2-Oxoglutarate + Acetyl-CoA => (R)-2-Hydroxybutane-1,2,4-tricarboxylate. Acetyl-CoA + H2O + 2-Oxoglutarate <=> (R)-2-Hydroxybutane-1,2,4-tricarboxylate + CoA (R00271, EC 2.3.3.14). Catalysed by methanogen homocitrate synthase: cimA (MMOS7_01840).
2. (R)-2-Hydroxybutane-1,2,4-tricarboxylate => (Z)-But-1-ene-1,2,4-tricarboxylate. (R)-2-Hydroxybutane-1,2,4-tricarboxylate <=> (Z)-But-1-ene-1,2,4-tricarboxylate + H2O (R03444, EC 4.2.1.114). Catalysed by methanogen homoaconitase large subunit: leuD (MMOS7_15860); methanogen homoaconitase small subunit: leuD (MMOS7_03940).
3. (Z)-But-1-ene-1,2,4-tricarboxylate => Homoisocitrate. Homoisocitrate <=> (Z)-But-1-ene-1,2,4-tricarboxylate + H2O (R04371, EC 4.2.1.114). Catalysed by methanogen homoaconitase large subunit: leuD; methanogen homoaconitase small subunit: leuD.
Alternative to steps 2-3: (R)-2-Hydroxybutane-1,2,4-tricarboxylate <=> Homoisocitrate (R09720, EC 4.2.1.114). Catalysed by methanogen homoaconitase large subunit: leuD; methanogen homoaconitase small subunit: leuD.
4. Homoisocitrate => 2-Oxoadipate. Homoisocitrate + NAD+ <=> 2-Oxoadipate + CO2 + NADH + H+ (R01934, EC 1.1.1.87). Catalysed by methanogen homoisocitrate dehydrogenase: aksF (MMOS7_09540).
5. 2-Oxoadipate + Acetyl-CoA => (R)-(Homo)2-citrate. 2-Oxoadipate + Acetyl-CoA + H2O <=> (R)-(Homo)2-citrate + CoA (R08331, EC 2.3.3.-). Catalysed by methanogen homocitrate synthase: cimA.
6. (R)-(Homo)2-citrate => cis-(Homo)2-aconitate. (R)-(Homo)2-citrate <=> cis-(Homo)2-aconitate + H2O (R10392, EC 4.2.1.114). Catalysed by methanogen homoaconitase large subunit: leuD; methanogen homoaconitase small subunit: leuD.
7. cis-(Homo)2-aconitate => (-)-threo-Iso(homo)2-citrate. cis-(Homo)2-aconitate + H2O <=> (-)-threo-Iso(homo)2-citrate (R10393, EC 4.2.1.114). Catalysed by methanogen homoaconitase large subunit: leuD; methanogen homoaconitase small subunit: leuD.
Alternative to steps 6-7: (R)-(Homo)2-citrate <=> (-)-threo-Iso(homo)2-citrate (R10391, EC 4.2.1.114). Catalysed by methanogen homoaconitase large subunit: leuD; methanogen homoaconitase small subunit: leuD.
8. (-)-threo-Iso(homo)2-citrate => 2-Oxopimelate. (-)-threo-Iso(homo)2-citrate + NAD+ <=> 2-Oxopimelate + CO2 + NADH + H+ (R08214, EC 1.1.1.-). Catalysed by methanogen homoisocitrate dehydrogenase: aksF.
9. 2-Oxopimelate + Acetyl-CoA => (R)-(Homo)3-citrate. 2-Oxopimelate + Acetyl-CoA + H2O <=> (R)-(Homo)3-citrate + CoA (R08332, EC 2.3.3.-). Catalysed by methanogen homocitrate synthase: cimA.
10. (R)-(Homo)3-citrate => cis-(Homo)3-aconitate. (R)-(Homo)3-citrate <=> cis-(Homo)3-aconitate + H2O (R10395, EC 4.2.1.114). Catalysed by methanogen homoaconitase large subunit: leuD; methanogen homoaconitase small subunit: leuD.
11. cis-(Homo)3-aconitate => (-)-threo-Iso(homo)3-citrate. cis-(Homo)3-aconitate + H2O <=> (-)-threo-Iso(homo)3-citrate (R10396, EC 4.2.1.114). Catalysed by methanogen homoaconitase large subunit: leuD; methanogen homoaconitase small subunit: leuD.
Alternative to steps 10-11: (R)-(Homo)3-citrate <=> (-)-threo-Iso(homo)3-citrate (R10394, EC 4.2.1.114). Catalysed by methanogen homoaconitase large subunit: leuD; methanogen homoaconitase small subunit: leuD.
12. (-)-threo-Iso(homo)3-citrate => 2-Oxosuberate. (-)-threo-Iso(homo)3-citrate + NAD+ <=> 2-Oxosuberate + CO2 + NADH + H+ (R08215, EC 1.1.1.-). Catalysed by methanogen homoisocitrate dehydrogenase: aksF.

## De novo pyrimidine biosynthesis, glutamine (+ PRPP) => UMP (module M00051, complete in this genome)
1. L-Glutamine => Carbamoyl phosphate. 2 ATP + L-Glutamine + HCO3- + H2O <=> 2 ADP + Orthophosphate + L-Glutamate + Carbamoyl phosphate (R00575, EC 6.3.5.5). Catalysed by carbamoyl-phosphate synthase large subunit: carB (MMOS7_11070); carbamoyl-phosphate synthase small subunit: carA (MMOS7_17010).
2. Carbamoyl phosphate => N-Carbamoyl-L-aspartate. Carbamoyl phosphate + L-Aspartate <=> Orthophosphate + N-Carbamoyl-L-aspartate (R01397, EC 2.1.3.2). Catalysed by aspartate carbamoyltransferase catalytic subunit: pyrB (MMOS7_17720); aspartate carbamoyltransferase regulatory subunit: pyrI (MMOS7_12120).
3. N-Carbamoyl-L-aspartate => (S)-Dihydroorotate. (S)-Dihydroorotate + H2O <=> N-Carbamoyl-L-aspartate (R01993, EC 3.5.2.3). Catalysed by dihydroorotase: pyrC (MMOS7_11030).
4. (S)-Dihydroorotate => Orotate. (S)-Dihydroorotate + NAD+ <=> Orotate + H+ + NADH (R01869, EC 1.3.1.14). Catalysed by dihydroorotate dehydrogenase electron transfer subunit: MMOS7_09950; dihydroorotate dehydrogenase (NAD+) catalytic subunit: pyrD (MMOS7_04550).
5. Orotate + 5-Phospho-alpha-D-ribose 1-diphosphate => Orotidine 5'-phosphate. Orotidine 5'-phosphate + Diphosphate <=> Orotate + 5-Phospho-alpha-D-ribose 1-diphosphate (R01870, EC 2.4.2.10). Catalysed by orotate phosphoribosyltransferase: pyrE (MMOS7_15980).
6. Orotidine 5'-phosphate => UMP. Orotidine 5'-phosphate <=> UMP + CO2 (R00965, EC 4.1.1.23). Catalysed by orotidine-5'-phosphate decarboxylase: pyrF (MMOS7_06460).

## F420 biosynthesis, archaea (module M00378, complete in this genome)
1. 5-Amino-6-(1-D-ribitylamino)uracil => 5-Amino-5-(4-hydroxybenzyl)-6-(D-ribitylimino)-5,6-dihydrouracil. 5-Amino-6-(1-D-ribitylamino)uracil + L-Tyrosine + S-Adenosyl-L-methionine <=> 5-Amino-5-(4-hydroxybenzyl)-6-(D-ribitylimino)-5,6-dihydrouracil + Iminoglycine + L-Methionine + 5'-Deoxyadenosine (R12161, EC 2.5.1.147). Catalysed by 5-amino-6-(D-ribitylamino)uracil---L-tyrosine 4-hydroxyphenyl transferase: cofH (MMOS7_00820), cofH (MMOS7_00830).
2. 5-Amino-5-(4-hydroxybenzyl)-6-(D-ribitylimino)-5,6-dihydrouracil => 7,8-Didemethyl-8-hydroxy-5-deazariboflavin. 5-Amino-5-(4-hydroxybenzyl)-6-(D-ribitylimino)-5,6-dihydrouracil + S-Adenosyl-L-methionine <=> 7,8-Didemethyl-8-hydroxy-5-deazariboflavin + Ammonia + L-Methionine + 5'-Deoxyadenosine (R12162, EC 4.3.1.32). Catalysed by 7,8-didemethyl-8-hydroxy-5-deazariboflavin synthase: cofG (MMOS7_09500).
3. New starting compound: (2S)-2-Phospholactate => (2S)-Lactyl-2-diphospho-5'-guanosine. (2S)-2-Phospholactate + GTP <=> (2S)-Lactyl-2-diphospho-5'-guanosine + Diphosphate (R09397, EC 2.7.7.68). Catalysed by 2-phospho-L-lactate/phosphoenolpyruvate guanylyltransferase: MMOS7_01480.
4. (2S)-Lactyl-2-diphospho-5'-guanosine + 7,8-Didemethyl-8-hydroxy-5-deazariboflavin => Coenzyme F420-0. 7,8-Didemethyl-8-hydroxy-5-deazariboflavin + (2S)-Lactyl-2-diphospho-5'-guanosine <=> Coenzyme F420-0 + GMP (R09398, EC 2.7.8.28). Catalysed by LPPG:FO 2-phospho-L-lactate transferase: cofD (MMOS7_04190).
5. Coenzyme F420-0 => Coenzyme F420-1. Coenzyme F420-0 + GTP + L-Glutamate <=> Coenzyme F420-1 + GDP + Orthophosphate (R09399, EC 6.3.2.31). Catalysed by coenzyme F420-0:L-glutamate ligase / coenzyme F420-1:gamma-L-glutamate ligase: cofE (MMOS7_10130).
6. Coenzyme F420-1 => Coenzyme F420. Coenzyme F420-1 + GTP + L-Glutamate <=> Coenzyme F420 + GDP + Orthophosphate (R09400, EC 6.3.2.34). Catalysed by coenzyme F420-0:L-glutamate ligase / coenzyme F420-1:gamma-L-glutamate ligase: cofE.

## Pyrimidine ribonucleotide biosynthesis, UMP => UDP/UTP,CDP/CTP (module M00052, complete in this genome)
1. UMP <=> UDP. ATP + UMP <=> ADP + UDP (R00158, EC 2.7.4.22). Catalysed by uridylate kinase: pyrH (MMOS7_04000).
2. UDP <=> UTP. ATP + UDP <=> ADP + UTP (R00156, EC 2.7.4.6). Catalysed by nucleoside-diphosphate kinase: ndk (MMOS7_03170).
3. UTP => CTP. ATP + UTP + Ammonia <=> ADP + Orthophosphate + CTP (R00571, EC 6.3.4.2). Catalysed by CTP synthase: pyrG (MMOS7_09670). Alternatively: ATP + UTP + L-Glutamine + H2O <=> ADP + Orthophosphate + CTP + L-Glutamate (R00573, EC 6.3.4.2). Catalysed by CTP synthase: pyrG.
4. CTP <=> CDP. ATP + CDP <=> ADP + CTP (R00570, EC 2.7.4.6). Catalysed by nucleoside-diphosphate kinase: ndk.

## Biotin biosynthesis, pimeloyl-ACP/CoA => biotin (module M00123, complete in this genome)
1. Pimeloyl-[acyl-carrier protein] => 8-Amino-7-oxononanoate. Pimeloyl-[acyl-carrier protein] + L-Alanine <=> 8-Amino-7-oxononanoate + Acyl-carrier protein + CO2 (R10124, EC 2.3.1.47). Catalysed by 8-amino-7-oxononanoate synthase: bioF (MMOS7_16860).
2. New starting compound: Pimeloyl-CoA => 8-Amino-7-oxononanoate. Pimeloyl-CoA + L-Alanine <=> 8-Amino-7-oxononanoate + CoA + CO2 (R03210, EC 2.3.1.47). Catalysed by 8-amino-7-oxononanoate synthase: bioF.
3. 8-Amino-7-oxononanoate => 7,8-Diaminononanoate. S-Adenosyl-L-methionine + 8-Amino-7-oxononanoate <=> S-Adenosyl-4-methylthio-2-oxobutanoate + 7,8-Diaminononanoate (R03231, EC 2.6.1.62). Catalysed by adenosylmethionine---8-amino-7-oxononanoate aminotransferase: bioA (MMOS7_09360).
4. 7,8-Diaminononanoate => Dethiobiotin. ATP + 7,8-Diaminononanoate + CO2 <=> ADP + Orthophosphate + Dethiobiotin (R03182, EC 6.3.3.3). Catalysed by dethiobiotin synthetase: bioD (MMOS7_16850).
5. Dethiobiotin => Biotin. Dethiobiotin + Sulfur donor + 2 S-Adenosyl-L-methionine + 2 e- + 2 H+ <=> Biotin + 2 L-Methionine + 2 5'-Deoxyadenosine (R01078, EC 2.8.1.6). Catalysed by biotin synthase: bioB (MMOS7_13460).

## Molybdenum cofactor biosynthesis, GTP => molybdenum cofactor (module M00880, complete in this genome)
1. GTP => (8S)-3',8-Cyclo-7,8-dihydroguanosine 5'-triphosphate. GTP + S-Adenosyl-L-methionine + Reduced acceptor <=> (8S)-3',8-Cyclo-7,8-dihydroguanosine 5'-triphosphate + 5'-Deoxyadenosine + L-Methionine + Acceptor (R09394, EC 4.1.99.22). Catalysed by GTP 3',8-cyclase: moaA (MMOS7_06140).
2. (8S)-3',8-Cyclo-7,8-dihydroguanosine 5'-triphosphate => Precursor Z. (8S)-3',8-Cyclo-7,8-dihydroguanosine 5'-triphosphate + H2O <=> Precursor Z + Diphosphate (R11372, EC 4.6.1.17). Catalysed by cyclic pyranopterin monophosphate synthase: moaC (MMOS7_11750).
3. Precursor Z => Molybdopterin. Precursor Z + 2 Thiocarboxy-[sulfur-carrier protein] <=> Molybdopterin + 2 Sulfur-carrier protein (R09395, EC 2.8.1.12). Catalysed by molybdopterin synthase catalytic subunit: moaE (MMOS7_13430).
4. Molybdopterin => Adenylated molybdopterin. ATP + Molybdopterin <=> Diphosphate + Adenylated molybdopterin (R09726, EC 2.7.7.75). Catalysed by molybdopterin adenylyltransferase: moaB (MMOS7_15910).
5. Adenylated molybdopterin => Molybdoenzyme molybdenum cofactor. Adenylated molybdopterin + Molybdate <=> Molybdoenzyme molybdenum cofactor + AMP + H2O (R09735, EC 2.10.1.1). Catalysed by molybdopterin molybdotransferase: moeA (MMOS7_02340), moeA (MMOS7_05530), moeA (MMOS7_05870), moeA (MMOS7_17320).

## Thiamine biosynthesis, archaea, AIR (+ NAD+) => TMP/TPP (module M00896, complete in this genome)
1. Glycine + NAD+ => ADP-5-ethyl-4-methylthiazole-2-carboxylate. NAD+ + Glycine + Hydrogen sulfide <=> Nicotinamide + ADP-5-ethyl-4-methylthiazole-2-carboxylate + 3 H2O (R12026, EC 2.4.2.59). Catalysed by sulfide-dependent adenosine diphosphate thiazole synthase: MMOS7_14560.
2. ADP-5-ethyl-4-methylthiazole-2-carboxylate => 2-(2-Carboxy-4-methylthiazol-5-yl)ethyl phosphate. Reaction R10711. No gene is listed for this step.
3. New starting compound: Aminoimidazole ribotide => 4-Amino-2-methyl-5-(phosphooxymethyl)pyrimidine. Aminoimidazole ribotide + S-Adenosyl-L-methionine <=> 4-Amino-2-methyl-5-(phosphooxymethyl)pyrimidine + 5'-Deoxyadenosine + L-Methionine + Formate + CO (R03472, EC 4.1.99.17). Catalysed by phosphomethylpyrimidine synthase: thiC (MMOS7_02170).
4. 4-Amino-2-methyl-5-(phosphooxymethyl)pyrimidine => 4-Amino-5-hydroxymethyl-2-methylpyrimidine diphosphate. ATP + 4-Amino-2-methyl-5-(phosphooxymethyl)pyrimidine <=> ADP + 4-Amino-5-hydroxymethyl-2-methylpyrimidine diphosphate (R04509, EC 2.7.4.7). Catalysed by hydroxymethylpyrimidine kinase / phosphomethylpyrimidine kinase / thiamine-phosphate diphosphorylase: MMOS7_17530.
5. 4-Amino-5-hydroxymethyl-2-methylpyrimidine diphosphate + 2-(2-Carboxy-4-methylthiazol-5-yl)ethyl phosphate => Thiamin monophosphate. 4-Amino-5-hydroxymethyl-2-methylpyrimidine diphosphate + 2-(2-Carboxy-4-methylthiazol-5-yl)ethyl phosphate <=> Thiamin monophosphate + Diphosphate + CO2 (R10712, EC 2.5.1.3). Catalysed by thiamine-phosphate pyrophosphorylase: thiE (MMOS7_12480); hydroxymethylpyrimidine kinase / phosphomethylpyrimidine kinase / thiamine-phosphate diphosphorylase: MMOS7_17530.
6. Thiamin monophosphate => Thiamin diphosphate. ATP + Thiamin monophosphate <=> ADP + Thiamin diphosphate (R00617, EC 2.7.4.16). Catalysed by thiamine-monophosphate kinase: MMOS7_12330.

## Coenzyme M biosynthesis (module M00358, complete in this genome)
1. Phosphoenolpyruvate => (2R)-O-Phospho-3-sulfolactate. (2R)-O-Phospho-3-sulfolactate <=> Sulfite + Phosphoenolpyruvate (R07476, EC 4.4.1.19). Catalysed by phosphosulfolactate synthase: comA (MMOS7_03070).
2. (2R)-O-Phospho-3-sulfolactate => (2R)-3-Sulfolactate. (2R)-O-Phospho-3-sulfolactate + H2O <=> (2R)-3-Sulfolactate + Orthophosphate (R05789, EC 3.1.3.71). Catalysed by 2-phosphosulfolactate phosphatase: comB (MMOS7_01920).
3. (2R)-3-Sulfolactate => 3-Sulfopyruvate. (2R)-3-Sulfolactate + NAD+ <=> 3-Sulfopyruvate + NADH + H+ (R07136, EC 1.1.1.337). Catalysed by L-2-hydroxycarboxylate dehydrogenase (NAD+): comC (MMOS7_12420).
4. 3-Sulfopyruvate => Sulfoacetaldehyde. 3-Sulfopyruvate <=> Sulfoacetaldehyde + CO2 (R05774, EC 4.1.1.79). Catalysed by sulfopyruvate decarboxylase subunit alpha: comD (MMOS7_04260); sulfopyruvate decarboxylase subunit beta: comE (MMOS7_18040).
5. Sulfoacetaldehyde => Coenzyme M. Reaction R09153. No gene is listed for this step.

## Adenine ribonucleotide biosynthesis, IMP => ADP,ATP (module M00049, complete in this genome)
1. IMP => N6-(1,2-Dicarboxyethyl)-AMP. GTP + IMP + L-Aspartate <=> GDP + Orthophosphate + N6-(1,2-Dicarboxyethyl)-AMP (R01135, EC 6.3.4.4). Catalysed by adenylosuccinate synthase: purA (MMOS7_15390).
2. N6-(1,2-Dicarboxyethyl)-AMP => AMP. N6-(1,2-Dicarboxyethyl)-AMP <=> Fumarate + AMP (R01083, EC 4.3.2.2). Catalysed by adenylosuccinate lyase: purB (MMOS7_10630).
3. AMP => ADP. ATP + AMP <=> 2 ADP (R00127, EC 2.7.4.3). Catalysed by adenylate kinase: adkA (MMOS7_11260); adenylate kinase: MMOS7_16450.
4. ADP => ATP. ATP + NDP <=> ADP + Nucleoside triphosphate (R00331, EC 2.7.4.6). Catalysed by nucleoside-diphosphate kinase: ndk.

## Cobalamin biosynthesis, aerobic, uroporphyrinogen III => precorrin 2 => cobyrinate a,c-diamide (module M00925, partly present)
1. Uroporphyrinogen III => Precorrin 2. Reaction R03194 (cobA), as in step 1 of module M00924.
2. Precorrin 2 => Precorrin 3A. S-Adenosyl-L-methionine + Precorrin 2 <=> S-Adenosyl-L-homocysteine + Precorrin 3A + H+ (R03948, EC 2.1.1.130). Catalysed by precorrin-2/cobalt-factor-2 C20-methyltransferase: cbiL.
3. Precorrin 3A => Precorrin 3B. Reaction R05217. No gene is listed for this step.
4. Precorrin 3B => Precorrin 4. S-Adenosyl-L-methionine + Precorrin 3B <=> S-Adenosyl-L-homocysteine + Precorrin 4 (R05180, EC 2.1.1.131). Catalysed by precorrin-3B C17-methyltransferase / cobalt-factor III methyltransferase: cbiH.
5. Precorrin 4 => Precorrin 5. S-Adenosyl-L-methionine + Precorrin 4 <=> S-Adenosyl-L-homocysteine + Precorrin 5 (R05181, EC 2.1.1.133). Catalysed by precorrin-4/cobalt-precorrin-4 C11-methyltransferase: cbiF.
6. Precorrin 5 => Precorrin 6X. Reaction R05219. No gene is listed for this step.
7. Precorrin 6X => Precorrin 6Y. Precorrin 6Y + NADP+ <=> Precorrin 6X + NADPH + H+ (R05150, EC 1.3.1.54). Catalysed by precorrin-6A/cobalt-precorrin-6A reductase: cbiJ.
8. Precorrin 6Y => Precorrin 8X. Reaction R05149. No gene is listed for this step.
9. Precorrin 8X <=> Hydrogenobyrinate (R05177, EC 5.4.99.61). Catalysed by precorrin-8X/cobalt-precorrin-8 methylmutase: cbiC.
10. Hydrogenobyrinate => Hydrogenobyrinate a,c diamide. Hydrogenobyrinate + 2 L-Glutamine + 2 ATP + 2 H2O <=> Hydrogenobyrinate a,c diamide + 2 Orthophosphate + 2 L-Glutamate + 2 ADP (R05224, EC 6.3.5.9). Catalysed by cobyrinic acid a,c-diamide synthase: MMOS7_15840.
11. Hydrogenobyrinate a,c diamide => Cob(II)yrinate a,c diamide. Hydrogenobyrinate a,c diamide + Cobalt ion + ATP + H2O <=> Cob(II)yrinate a,c diamide + Orthophosphate + ADP + H+ (R05227, EC 6.6.1.2). Catalysed by cobaltochelatase CobN: chlH (MMOS7_05160), MMOS7_05340.

## Heme biosynthesis, plants and bacteria, glutamate => heme (module M00121, partly present)
1. L-Glutamate => L-Glutamyl-tRNA(Glu). tRNA(Glu) + L-Glutamate + ATP <=> L-Glutamyl-tRNA(Glu) + Diphosphate + AMP (R05578, EC 6.1.1.17). Catalysed by glutamyl-tRNA synthetase: gltX (MMOS7_11050).
2. L-Glutamyl-tRNA(Glu) => (S)-4-Amino-5-oxopentanoate. L-Glutamyl-tRNA(Glu) + NADPH + H+ <=> (S)-4-Amino-5-oxopentanoate + tRNA(Glu) + NADP+ (R04109, EC 1.2.1.70). Catalysed by glutamyl-tRNA reductase: hemA (MMOS7_01180).
3. (S)-4-Amino-5-oxopentanoate => 5-Aminolevulinate. 5-Aminolevulinate <=> (S)-4-Amino-5-oxopentanoate (R02272, EC 5.4.3.8). Catalysed by glutamate-1-semialdehyde 2,1-aminomutase: hemL (MMOS7_02570).
4. 5-Aminolevulinate => Porphobilinogen. 2 5-Aminolevulinate <=> Porphobilinogen + 2 H2O (R00036, EC 4.2.1.24). Catalysed by porphobilinogen synthase: hemB (MMOS7_13650).
5. Porphobilinogen => Hydroxymethylbilane. 4 Porphobilinogen + H2O <=> Hydroxymethylbilane + 4 Ammonia (R00084, EC 2.5.1.61). Catalysed by hydroxymethylbilane synthase: hemC (MMOS7_09460).
6. Hydroxymethylbilane => Uroporphyrinogen III. Hydroxymethylbilane <=> Uroporphyrinogen III + H2O (R03165, EC 4.2.1.75). Catalysed by uroporphyrinogen-III synthase: hemD (MMOS7_04090).
7. Uroporphyrinogen III => Coproporphyrinogen III. Uroporphyrinogen III <=> Coproporphyrinogen III + 4 CO2 (R03197, EC 4.1.1.37). Catalysed by uroporphyrinogen decarboxylase: MMOS7_08940.
8. Coproporphyrinogen III => Protoporphyrinogen IX. Reaction R03220 or R06895. No gene is listed for this step.
9. Protoporphyrinogen IX => Protoporphyrin. Reaction R03222 or R09489 or R12605. No gene is listed for this step.
10. Protoporphyrin => Heme. Reaction R00310. No gene is listed for this step.

## Cobalamin biosynthesis, cobyrinate a,c-diamide => cobalamin (module M00122, partly present)
1. Cob(II)yrinate a,c diamide => Adenosyl cobyrinate a,c diamide. Reaction R12184. No gene is listed for this step.
2. Adenosyl cobyrinate a,c diamide => Adenosyl cobyrinate hexaamide. Adenosyl cobyrinate a,c diamide + 4 L-Glutamine + 4 ATP + 4 H2O <=> Adenosyl cobyrinate hexaamide + 4 L-Glutamate + 4 Orthophosphate + 4 ADP (R05225, EC 6.3.5.10). Catalysed by adenosylcobyric acid synthase: cobQ (MMOS7_13230).
3. Adenosyl cobyrinate hexaamide => Adenosyl cobinamide. ATP + Adenosyl cobyrinate hexaamide + (R)-1-Aminopropan-2-ol <=> ADP + Orthophosphate + Adenosyl cobinamide (R07302, EC 6.3.1.10). Catalysed by adenosylcobinamide-phosphate synthase: cobD (MMOS7_10270).
4. Adenosyl cobinamide => Adenosyl cobinamide phosphate. Adenosyl cobinamide + ATP <=> Adenosyl cobinamide phosphate + ADP (R05221, EC 2.7.1.156). Catalysed by adenosylcobinamide kinase / adenosylcobinamide-phosphate guanylyltransferase: MMOS7_05250. Alternatively: Adenosyl cobinamide + GTP <=> Adenosyl cobinamide phosphate + GDP (R06558, EC 2.7.1.156). Catalysed by adenosylcobinamide kinase / adenosylcobinamide-phosphate guanylyltransferase: MMOS7_05250.
Alternative to steps 3-4: Adenosyl cobyrinate hexaamide => Adenosyl cobinamide phosphate. Adenosyl cobyrinate hexaamide + D-1-Aminopropan-2-ol O-phosphate + ATP <=> Adenosyl cobinamide phosphate + ADP + Orthophosphate (R06529, EC 6.3.1.10). Catalysed by adenosylcobinamide-phosphate synthase: cobD.
5. Adenosyl cobinamide phosphate => Adenosine-GDP-cobinamide. Adenosyl cobinamide phosphate + GTP <=> Adenosine-GDP-cobinamide + Diphosphate (R05222, EC 2.7.7.62). Catalysed by adenosylcobinamide kinase / adenosylcobinamide-phosphate guanylyltransferase: MMOS7_05250.
6. New starting compound: Dimethylbenzimidazole => N1-(5-Phospho-alpha-D-ribosyl)-5,6-dimethylbenzimidazole. Reaction R04148. No gene is listed for this step.
7. N1-(5-Phospho-alpha-D-ribosyl)-5,6-dimethylbenzimidazole => alpha-Ribazole. Reaction R04594. No gene is listed for this step.
8. Adenosine-GDP-cobinamide + alpha-Ribazole => Cobamide coenzyme. Cobamide coenzyme + GMP <=> Adenosine-GDP-cobinamide + alpha-Ribazole (R05223, EC 2.7.8.26). Catalysed by adenosylcobinamide-GDP ribazoletransferase: MMOS7_10140.

## Coenzyme A biosynthesis, archaea, 2-oxoisovalerate => 4-phosphopantoate => CoA (module M00914, partly present)
1. 3-Methyl-2-oxobutanoic acid => 2-Dehydropantoate. Reaction R01226. No gene is listed for this step.
2. 2-Dehydropantoate => (R)-Pantoate. (R)-Pantoate + NADP+ <=> 2-Dehydropantoate + NADPH + H+ (R02472, EC 1.1.1.169). Catalysed by 2-dehydropantoate 2-reductase: panE (MMOS7_07180).
3. (R)-Pantoate => (R)-4-Phosphopantoate. ATP + (R)-Pantoate <=> ADP + (R)-4-Phosphopantoate (R09378, EC 2.7.1.169). Catalysed by pantoate kinase: MMOS7_04130.
4. (R)-4-Phosphopantoate => D-4'-Phosphopantothenate. ATP + (R)-4-Phosphopantoate + beta-Alanine <=> AMP + Diphosphate + D-4'-Phosphopantothenate (R09379, EC 6.3.2.36). Catalysed by 4-phosphopantoate---beta-alanine ligase: MMOS7_14100.
5. D-4'-Phosphopantothenate => (R)-4'-Phosphopantothenoyl-L-cysteine. CTP + D-4'-Phosphopantothenate + L-Cysteine <=> CMP + Diphosphate + (R)-4'-Phosphopantothenoyl-L-cysteine (R04231, EC 6.3.2.5). Catalysed by phosphopantothenoylcysteine decarboxylase / phosphopantothenate---cysteine ligase: coaBC (MMOS7_17190).
6. (R)-4'-Phosphopantothenoyl-L-cysteine => Pantetheine 4'-phosphate. (R)-4'-Phosphopantothenoyl-L-cysteine <=> Pantetheine 4'-phosphate + CO2 (R03269, EC 4.1.1.36). Catalysed by phosphopantothenoylcysteine decarboxylase / phosphopantothenate---cysteine ligase: coaBC.
7. Pantetheine 4'-phosphate => Dephospho-CoA. ATP + Pantetheine 4'-phosphate <=> Diphosphate + Dephospho-CoA (R03035, EC 2.7.7.3). Catalysed by pantetheine-phosphate adenylyltransferase: coaD (MMOS7_12000).
8. Dephospho-CoA => CoA. GTP + Dephospho-CoA <=> GDP + CoA (R12608, EC 2.7.1.237). Catalysed by GTP-dependent dephospho-CoA kinase: MMOS7_04580.

## NAD biosynthesis, aspartate => quinolinate => NAD (module M00115, partly present)
1. L-Aspartate => Iminoaspartate. L-Aspartate + NAD+ <=> Iminoaspartate + NADH + H+ (R07410, EC 1.4.1.21). Catalysed by aspartate dehydrogenase: nadX (MMOS7_07830). Alternatively: L-Aspartate + NADP+ <=> Iminoaspartate + NADPH + H+ (R07407, EC 1.4.1.21). Catalysed by aspartate dehydrogenase: nadX.
2. Iminoaspartate => Quinolinate. Quinolinate + 2 H2O + Orthophosphate <=> Iminoaspartate + Glycerone phosphate (R04292, EC 2.5.1.72). Catalysed by quinolinate synthase: nadA (MMOS7_13500).
3. Quinolinate => Nicotinate D-ribonucleotide. Nicotinate D-ribonucleotide + Diphosphate + CO2 <=> Quinolinate + 5-Phospho-alpha-D-ribose 1-diphosphate (R03348, EC 2.4.2.19). Catalysed by nicotinate-nucleotide pyrophosphorylase (carboxylating): nadC (MMOS7_09510).
4. Nicotinate D-ribonucleotide => Deamino-NAD+. Reaction R03005. No gene is listed for this step.
5. Deamino-NAD+ => NAD+. ATP + Deamino-NAD+ + Ammonia <=> AMP + Diphosphate + NAD+ (R00189, EC 6.3.1.5). Catalysed by NAD+ synthase: MMOS7_14530.

## Riboflavin biosynthesis, fungi, GTP => riboflavin/FMN/FAD (module M00911, partly present)
1. GTP => 2,5-Diamino-6-(5-phospho-D-ribosylamino)pyrimidin-4(3H)-one. Reaction R00425. No gene is listed for this step.
2. 2,5-Diamino-6-(5-phospho-D-ribosylamino)pyrimidin-4(3H)-one => 2,5-Diamino-6-(5-phospho-D-ribitylamino)pyrimidin-4(3H)-one. 2,5-Diamino-6-(5-phospho-D-ribosylamino)pyrimidin-4(3H)-one + NADH + H+ <=> 2,5-Diamino-6-(5-phospho-D-ribitylamino)pyrimidin-4(3H)-one + NAD+ (R09375, EC 1.1.1.302). Catalysed by 2,5-diamino-6-(ribosylamino)-4(3H)-pyrimidinone 5'-phosphate reductase: MMOS7_14520. Alternatively: 2,5-Diamino-6-(5-phospho-D-ribosylamino)pyrimidin-4(3H)-one + NADPH + H+ <=> 2,5-Diamino-6-(5-phospho-D-ribitylamino)pyrimidin-4(3H)-one + NADP+ (R09376, EC 1.1.1.302). Catalysed by 2,5-diamino-6-(ribosylamino)-4(3H)-pyrimidinone 5'-phosphate reductase: MMOS7_14520.
3. 2,5-Diamino-6-(5-phospho-D-ribitylamino)pyrimidin-4(3H)-one => 5-Amino-6-(5'-phospho-D-ribitylamino)uracil. Reaction R09377. No gene is listed for this step.
4. 5-Amino-6-(5'-phospho-D-ribitylamino)uracil => 5-Amino-6-(1-D-ribitylamino)uracil. Reaction R07280. No gene is listed for this step.
5. New starting compound: D-Ribulose 5-phosphate => L-3,4-Dihydroxybutan-2-one 4-phosphate. D-Ribulose 5-phosphate <=> L-3,4-Dihydroxybutan-2-one 4-phosphate + Formate (R07281, EC 4.1.99.12). Catalysed by 3,4-dihydroxy 2-butanone 4-phosphate synthase: ribB (MMOS7_02130).
6. 5-Amino-6-(1-D-ribitylamino)uracil + L-3,4-Dihydroxybutan-2-one 4-phosphate => 6,7-Dimethyl-8-(D-ribityl)lumazine. 5-Amino-6-(1-D-ribitylamino)uracil + L-3,4-Dihydroxybutan-2-one 4-phosphate <=> 6,7-Dimethyl-8-(D-ribityl)lumazine + 2 H2O + Orthophosphate (R04457, EC 2.5.1.78). Catalysed by 6,7-dimethyl-8-ribityllumazine synthase: ribH (MMOS7_00760).
7. 6,7-Dimethyl-8-(D-ribityl)lumazine => Riboflavin. 2 6,7-Dimethyl-8-(D-ribityl)lumazine <=> Riboflavin + 5-Amino-6-(1-D-ribitylamino)uracil (R00066, EC 2.5.1.9). Catalysed by riboflavin synthase: ribC (MMOS7_02110).
8. Riboflavin => FMN. Reaction R00549. No gene is listed for this step.
9. FMN => FAD. Reaction R00161. No gene is listed for this step.

## Methanofuran biosynthesis (module M00935, partly present)
1. D-Glyceraldehyde 3-phosphate => (5-Formylfuran-3-yl)methyl phosphate. (5-Formylfuran-3-yl)methyl phosphate + Orthophosphate + 2 H2O <=> 2 D-Glyceraldehyde 3-phosphate (R10935, EC 4.2.3.153). Catalysed by (5-formylfuran-3-yl)methyl phosphate synthase: MMOS7_07540.
2. (5-Formylfuran-3-yl)methyl phosphate => [5-(Aminomethyl)furan-3-yl]methyl phosphate. Reaction R11038. No gene is listed for this step.
3. [5-(Aminomethyl)furan-3-yl]methyl phosphate => [5-(Aminomethyl)furan-3-yl]methyl diphosphate. [5-(Aminomethyl)furan-3-yl]methyl phosphate + ATP <=> [5-(Aminomethyl)furan-3-yl]methyl diphosphate + ADP (R11039, EC 2.7.4.31). Catalysed by 5-(aminomethyl)-3-furanmethanol phosphate kinase: MMOS7_15040.
4. New starting compound: L-Tyrosine => Tyramine. L-Tyrosine <=> Tyramine + CO2 (R00736, EC 4.1.1.25). Catalysed by tyrosine decarboxylase / aspartate 1-decarboxylase: mfmA (MMOS7_01620).
5. Tyramine => gamma-Glutamyltyramine. ATP + Tyramine + L-Glutamate <=> ADP + Orthophosphate + gamma-Glutamyltyramine (R10902, EC 6.3.4.24). Catalysed by tyramine---L-glutamate ligase: MMOS7_06070.
6. [5-(Aminomethyl)furan-3-yl]methyl diphosphate + gamma-Glutamyltyramine => (4-{4-[2-(gamma-L-Glutamylamino)ethyl]phenoxymethyl}furan-2-yl)methanamine. [5-(Aminomethyl)furan-3-yl]methyl diphosphate + gamma-Glutamyltyramine <=> (4-{4-[2-(gamma-L-Glutamylamino)ethyl]phenoxymethyl}furan-2-yl)methanamine + Diphosphate (R11040, EC 2.5.1.131). Catalysed by (4-(4-[2-(gamma-L-glutamylamino)ethyl]phenoxymethyl)furan-2-yl)methanamine synthase: MMOS7_00990.

## Coenzyme F430 biosynthesis, sirohydrochlorin => coenzyme F430 (module M00836, partly present)
1. Sirohydrochlorin => Nickel-sirohydrochlorin. Sirohydrochlorin + Nickel(2+) <=> Nickel-sirohydrochlorin + 2 H+ (R11626, EC 4.99.1.11). Catalysed by sirohydrochlorin cobalto/nickelchelatase: cbiX.
2. Nickel-sirohydrochlorin => Nickel-sirohydrochlorin a,c-diamide. Reaction R11627. No gene is listed for this step.
3. Nickel-sirohydrochlorin a,c-diamide => 15,17(3)-Seco-F430-17(3)-acid. ATP + Nickel-sirohydrochlorin a,c-diamide + 3 Reduced acceptor + H2O <=> ADP + Orthophosphate + 15,17(3)-Seco-F430-17(3)-acid + 3 Acceptor (R11628, EC 6.3.3.7). Catalysed by Ni-sirohydrochlorin a,c-diamide reductive cyclase subunit CfbD: MMOS7_04440.
4. 15,17(3)-Seco-F430-17(3)-acid => Coenzyme F430. 15,17(3)-Seco-F430-17(3)-acid + ATP <=> Coenzyme F430 + ADP + Orthophosphate (R11629, EC 6.4.1.9). Catalysed by coenzyme F430 synthetase: MMOS7_02040.

## Further reactions
Adenylyl-[sulfur-carrier protein] => Thiocarboxy-[sulfur-carrier protein]. [Enzyme]-S-sulfanylcysteine + Adenylyl-[sulfur-carrier protein] + Reduced acceptor <=> AMP + Thiocarboxy-[sulfur-carrier protein] + [Enzyme]-cysteine + Acceptor (R07461, EC 2.8.1.4). Catalysed by tRNA uracil 4-sulfurtransferase: thiI (MMOS7_14590).
4-Hydroxy-3-polyprenylbenzoate => 2-Polyprenylphenol. 2-Polyprenylphenol + CO2 <=> 4-Hydroxy-3-polyprenylbenzoate (R04985, EC 4.1.1.98). Catalysed by flavin prenyltransferase: MMOS7_16630.
L-Formylkynurenine => L-Kynurenine. L-Formylkynurenine + H2O <=> Formate + L-Kynurenine (R01959, EC 3.5.1.9). Catalysed by arylformamidase: MMOS7_01590.
D-Glucose 1-phosphate => UDP-glucose. UTP + D-Glucose 1-phosphate <=> Diphosphate + UDP-glucose (R00289, EC 2.7.7.9). Catalysed by UTP--glucose-1-phosphate uridylyltransferase: MMOS7_11980.
Pimelate => Pimeloyl-CoA. ATP + Pimelate + CoA <=> AMP + Diphosphate + Pimeloyl-CoA (R03209, EC 6.2.1.14). Catalysed by 6-carboxyhexanoate--CoA ligase: bioW (MMOS7_16870).
L-Valine <=> 3-Methyl-2-oxobutanoic acid. L-Valine + 2-Oxoglutarate <=> 3-Methyl-2-oxobutanoic acid + L-Glutamate (R01214, EC 2.6.1.42). Catalysed by branched-chain amino acid aminotransferase: ilvE (MMOS7_01630).
L-Aspartate => beta-Alanine. L-Aspartate <=> beta-Alanine + CO2 (R00489, EC 4.1.1.11). Catalysed by tyrosine decarboxylase / aspartate 1-decarboxylase: mfmA.
8-Amino-7-(carboxyamino)nonanoate => Dethiobiotin. 8-Amino-7-(carboxyamino)nonanoate + ATP <=> Dethiobiotin + ADP + Orthophosphate (R12934, EC 6.3.3.3). Catalysed by dethiobiotin synthetase: bioD.
D-Ribose 5-phosphate + D-Glyceraldehyde 3-phosphate + L-Glutamine => Pyridoxal phosphate. D-Ribose 5-phosphate + D-Glyceraldehyde 3-phosphate + L-Glutamine <=> Pyridoxal phosphate + L-Glutamate + 3 H2O + Orthophosphate (R10089, EC 4.3.3.6). Catalysed by pyridoxal 5'-phosphate synthase pdxS subunit: MMOS7_01330; pyridoxal 5'-phosphate synthase pdxT subunit: pdxT (MMOS7_17690).
7,8-Dihydroneopterin 3'-triphosphate => 6-Pyruvoyltetrahydropterin. 7,8-Dihydroneopterin 3'-triphosphate <=> 6-Pyruvoyltetrahydropterin + Triphosphate (R04286, EC 4.2.3.12). Catalysed by 6-pyruvoyltetrahydropterin/6-carboxytetrahydropterin synthase: MMOS7_13580.
4-Methyl-5-(2-phosphooxyethyl)thiazole + 4-Amino-5-hydroxymethyl-2-methylpyrimidine diphosphate => Thiamin monophosphate. 4-Amino-5-hydroxymethyl-2-methylpyrimidine diphosphate + 4-Methyl-5-(2-phosphooxyethyl)thiazole <=> Diphosphate + Thiamin monophosphate (R03223, EC 2.5.1.3). Catalysed by thiamine-phosphate pyrophosphorylase: thiE; hydroxymethylpyrimidine kinase / phosphomethylpyrimidine kinase / thiamine-phosphate diphosphorylase: MMOS7_17530.
NAD+ => NADP+. ATP + NAD+ <=> ADP + NADP+ (R00104, EC 2.7.1.23). Catalysed by NAD+ kinase: MMOS7_15950.
6-Hydroxymethyl-7,8-dihydropterin diphosphate => N-[(7,8-Dihydropterin-6-yl)methyl]-4-(beta-D-ribofuranosyl)aniline 5'-phosphate. 6-Hydroxymethyl-7,8-dihydropterin diphosphate + 4-(beta-D-Ribofuranosyl)aniline 5'-phosphate <=> N-[(7,8-Dihydropterin-6-yl)methyl]-4-(beta-D-ribofuranosyl)aniline 5'-phosphate + Diphosphate (R10339, EC 2.5.1.105). Catalysed by 7,8-dihydropterin-6-yl-methyl-4-(beta-D-ribofuranosyl)aminobenzene 5'-phosphate synthase: MMOS7_06240.
4-Amino-5-hydroxymethyl-2-methylpyrimidine => 4-Amino-2-methyl-5-(phosphooxymethyl)pyrimidine. ATP + 4-Amino-5-hydroxymethyl-2-methylpyrimidine <=> ADP + 4-Amino-2-methyl-5-(phosphooxymethyl)pyrimidine (R03471, EC 2.7.1.49). Catalysed by hydroxymethylpyrimidine kinase / phosphomethylpyrimidine kinase / thiamine-phosphate diphosphorylase: MMOS7_17530.
5-(2-Hydroxyethyl)-4-methylthiazole => 4-Methyl-5-(2-phosphooxyethyl)thiazole. ATP + 5-(2-Hydroxyethyl)-4-methylthiazole <=> ADP + 4-Methyl-5-(2-phosphooxyethyl)thiazole (R04448, EC 2.7.1.50). Catalysed by hydroxyethylthiazole kinase: thiM (MMOS7_12470).
Enzyme N6-(dihydrolipoyl)lysine <=> Enzyme N6-(lipoyl)lysine. Enzyme N6-(dihydrolipoyl)lysine + NAD+ <=> Enzyme N6-(lipoyl)lysine + NADH + H+ (R07618, EC 1.8.1.4). Catalysed by dihydrolipoyl dehydrogenase: MMOS7_14360.
L-Methionine => S-Adenosyl-L-methionine. Orthophosphate + Diphosphate + S-Adenosyl-L-methionine <=> ATP + L-Methionine + H2O (R00177, EC 2.5.1.6). Catalysed by S-adenosylmethionine synthetase: mat (MMOS7_17540).
5,6,7,8-Tetrahydromethanopterin => Tetrahydrosarcinapterin. ATP + 5,6,7,8-Tetrahydromethanopterin + L-Glutamate <=> ADP + Orthophosphate + Tetrahydrosarcinapterin (R09594, EC 6.3.2.33). Catalysed by tetrahydromethanopterin:alpha-L-glutamate ligase: mptN (MMOS7_07480).

## Modules complete in this genome
Coenzyme M biosynthesis (M00358)
Adenine ribonucleotide biosynthesis, IMP => ADP,ATP (M00049)
De novo pyrimidine biosynthesis, glutamine (+ PRPP) => UMP (M00051)
Pyrimidine ribonucleotide biosynthesis, UMP => UDP/UTP,CDP/CTP (M00052)
F420 biosynthesis, archaea (M00378)
Biotin biosynthesis, pimeloyl-ACP/CoA => biotin (M00123)
2-Oxocarboxylic acid chain extension, 2-oxoglutarate => 2-oxoadipate => 2-oxopimelate => 2-oxosuberate (M00608)
Biotin biosynthesis, BioW pathway, pimelate => pimeloyl-CoA => biotin (M00577)
Molybdenum cofactor biosynthesis, GTP => molybdenum cofactor (M00880)
Pyridoxal phosphate biosynthesis, R5P + glyceraldehyde-3P + glutamine => pyridoxal-P (M00916)
Thiamine biosynthesis, archaea, AIR (+ NAD+) => TMP/TPP (M00896)
Cobalamin biosynthesis, anaerobic, uroporphyrinogen III => sirohydrochlorin => cobyrinate a,c-diamide (M00924)
